reduced_model_S28 (LewisLabUCSD/iCHO3K): TRANSPORT, EXTRACELLULAR (part 3 of 6)
Organism: an organism or community that the file does not name
935 reactions and 212 genes.

- l-cysteine [cytosol] + sodium [extracellular space] + l-proline [extracellular space] → l-proline [cytosol] + l-cysteine [extracellular space] + sodium [cytosol]. Y+LAT2 Utilized transport, encoded by Slc7a6 and Slc3a2.
- l-proline [cytosol] + l-cysteine [extracellular space] + sodium [extracellular space] → l-cysteine [cytosol] + sodium [cytosol] + l-proline [extracellular space]. Y+LAT2 Utilized transport, encoded by Slc7a6 and Slc3a2.
- l-cysteine [cytosol] + sodium [extracellular space] + l-valine [extracellular space] → l-valine [cytosol] + l-cysteine [extracellular space] + sodium [cytosol]. Y+LAT2 Utilized transport, encoded by Slc7a6 and Slc3a2.
- l-valine [cytosol] + l-cysteine [extracellular space] + sodium [extracellular space] → l-cysteine [cytosol] + sodium [cytosol] + l-valine [extracellular space]. Y+LAT2 Utilized transport, encoded by Slc7a6 and Slc3a2.
- l-cysteine [cytosol] + sodium [extracellular space] + l-homoserine [extracellular space] → l-homoserine [cytosol] + l-cysteine [extracellular space] + sodium [cytosol]. Y+LAT2 Utilized transport, encoded by Slc7a6 and Slc3a2.
- l-homoserine [cytosol] + l-cysteine [extracellular space] + sodium [extracellular space] → l-cysteine [cytosol] + sodium [cytosol] + l-homoserine [extracellular space]. Y+LAT2 Utilized transport, encoded by Slc7a6 and Slc3a2.
- l-cysteine [cytosol] + sodium [extracellular space] + l-isoleucine [extracellular space] → l-isoleucine [cytosol] + l-cysteine [extracellular space] + sodium [cytosol]. Y+LAT2 Utilized transport, encoded by Slc7a6 and Slc3a2.
- l-isoleucine [cytosol] + l-cysteine [extracellular space] + sodium [extracellular space] → l-cysteine [cytosol] + sodium [cytosol] + l-isoleucine [extracellular space]. Y+LAT2 Utilized transport, encoded by Slc7a6 and Slc3a2.
- l-cysteine [cytosol] + l-lysinium(1+) [extracellular space] → l-lysinium(1+) [cytosol] + l-cysteine [extracellular space]. Amino Acid-Polyamine-Organocation (APC) TCDB:2.A.3.8.15, encoded by (Slc7a6 or Slc7a9) and Slc3a2.
- l-lysinium(1+) [cytosol] + l-cysteine [extracellular space] + sodium [extracellular space] → l-cysteine [cytosol] + sodium [cytosol] + l-lysinium(1+) [extracellular space]. Y+LAT2 Utilized transport, encoded by Slc7a6 and Slc3a2.
- ornithine [extracellular space] + l-cysteine [cytosol] → ornithine [cytosol] + l-cysteine [extracellular space]. Amino Acid-Polyamine-Organocation (APC) TCDB:2.A.3.8.15, encoded by (Slc7a6 or Slc7a9) and Slc3a2.
- ornithine [cytosol] + l-cysteine [extracellular space] + sodium [extracellular space] → ornithine [extracellular space] + l-cysteine [cytosol] + sodium [cytosol]. Y+LAT2 Utilized transport, encoded by Slc7a6 and Slc3a2.
- l-cysteine [cytosol] + l-histidine [extracellular space] → l-histidine [cytosol] + l-cysteine [extracellular space]. Amino Acid-Polyamine-Organocation (APC) TCDB:2.A.3.8.15, encoded by (Slc7a6 or Slc7a9) and Slc3a2.
- l-histidine [cytosol] + l-cysteine [extracellular space] + sodium [extracellular space] → l-cysteine [cytosol] + sodium [cytosol] + l-histidine [extracellular space]. Y+LAT2 Utilized transport, encoded by Slc7a6 and Slc3a2.
- l-histidine [cytosol] ⇌ l-histidine [extracellular space]. Transport of L-Histidine by Y+ Transporter, encoded by Slc7a5 and Slc3a2.
- sodium [extracellular space] + l-histidine [extracellular space] → l-histidine [cytosol] + sodium [cytosol]. L-histidine transport in via sodium symport, encoded by Slc38a1 or Slc38a2 or Slc38a4.
- l-histidine [extracellular space] ⇌ l-histidine [cytosol]. L-histidine transport via diffusion and Transport of L-Histidine by y+ transporter (HISCAT1), encoded by Slc7a5 and Slc3a2.
- l-histidine [cytosol] + l-lysinium(1+) [extracellular space] ⇌ l-lysinium(1+) [cytosol] + l-histidine [extracellular space]. Y+LAT2 Utilized transport, encoded by Slc7a6 and Slc3a2.
- 2 sodium [extracellular space] + chloride [extracellular space] + l-histidine [extracellular space] → l-histidine [cytosol] + 2 sodium [cytosol] + chloride [cytosol]. HMR 9593, no gene assigned.
- ornithine [extracellular space] + l-histidine [cytosol] ⇌ ornithine [cytosol] + l-histidine [extracellular space]. Y+LAT2 Utilized transport, encoded by Slc7a6 and Slc3a2.
- glycine [cytosol] + l-histidine [extracellular space] → l-histidine [cytosol] + glycine [extracellular space]. Amino Acid-Polyamine-Organocation (APC) TCDB:2.A.3.8.15, encoded by (Slc7a6 or Slc7a9) and Slc3a2.
- l-glutamine [cytosol] + glycine [extracellular space] + sodium [extracellular space] → glycine [cytosol] + sodium [cytosol] + l-glutamine [extracellular space]. Y+LAT2 Utilized transport, encoded by Slc7a6 and Slc3a2.
- l-serine [cytosol] + sodium [extracellular space] + l-glutamine [extracellular space] → l-glutamine [cytosol] + sodium [cytosol] + l-serine [extracellular space]. L-serine/L-glutamine Na-dependent exchange (Gln-L in), encoded by Slc1a5.
- l-glutamine [cytosol] + sodium [extracellular space] + l-serine [extracellular space] → l-serine [cytosol] + sodium [cytosol] + l-glutamine [extracellular space]. L-serine/L-glutamine Na-dependent exchange (Ser-L in), encoded by Slc1a5.
- sodium [extracellular space] + l-glutamine [extracellular space] → l-glutamine [cytosol] + sodium [cytosol]. L-glutamine transport via sodium symport, encoded by Slc38a1 or Slc38a2 or Slc38a4.
- l-glutamine [cytosol] + sodium [extracellular space] + l-threonine [extracellular space] → l-threonine [cytosol] + sodium [cytosol] + l-glutamine [extracellular space]. L-threonine/L-glutamine Na-dependent exchange (Thr-L in), encoded by Slc1a5.
- l-threonine [cytosol] + sodium [extracellular space] + l-glutamine [extracellular space] → l-glutamine [cytosol] + sodium [cytosol] + l-threonine [extracellular space]. L-threonine/L-glutamine Na-dependent exchange (Gln-L in), encoded by Slc1a5.
- l-methionine [cytosol] + l-glutamine [extracellular space] ⇌ l-glutamine [cytosol] + l-methionine [extracellular space]. Amino Acid-Polyamine-Organocation (APC) TCDB:2.A.3.8.1, encoded by Slc7a5.
- l-tryptophan [cytosol] + l-glutamine [extracellular space] ⇌ l-glutamine [cytosol] + l-tryptophan [extracellular space]. Amino Acid-Polyamine-Organocation (APC) TCDB:2.A.3.8.1, encoded by Slc7a5.
- l-tyrosine [cytosol] + l-glutamine [extracellular space] ⇌ l-glutamine [cytosol] + l-tyrosine [extracellular space]. Amino Acid-Polyamine-Organocation (APC) TCDB:2.A.3.8.1, encoded by Slc7a5.
- l-leucine [cytosol] + l-glutamine [extracellular space] ⇌ l-glutamine [cytosol] + l-leucine [extracellular space]. Amino Acid-Polyamine-Organocation (APC) TCDB:2.A.3.8.1, encoded by Slc7a5.
- l-proline [cytosol] + l-glutamine [extracellular space] ⇌ l-glutamine [cytosol] + l-proline [extracellular space]. Amino Acid-Polyamine-Organocation (APC) TCDB:2.A.3.8.1, encoded by Slc7a5.
- l-valine [cytosol] + l-glutamine [extracellular space] ⇌ l-glutamine [cytosol] + l-valine [extracellular space]. Amino Acid-Polyamine-Organocation (APC) TCDB:2.A.3.8.1, encoded by Slc7a5.
- l-homoserine [cytosol] + l-glutamine [extracellular space] ⇌ l-glutamine [cytosol] + l-homoserine [extracellular space]. Amino Acid-Polyamine-Organocation (APC) TCDB:2.A.3.8.1, encoded by Slc7a5.
- l-isoleucine [cytosol] + l-glutamine [extracellular space] ⇌ l-glutamine [cytosol] + l-isoleucine [extracellular space]. Amino Acid-Polyamine-Organocation (APC) TCDB:2.A.3.8.1, encoded by Slc7a5.
- l-glutamine [cytosol] + sodium [extracellular space] + l-methionine [extracellular space] → l-methionine [cytosol] + sodium [cytosol] + l-glutamine [extracellular space]. Y+LAT2 Utilized transport, encoded by Slc7a6 and Slc3a2.
- l-methionine [cytosol] + sodium [extracellular space] + l-glutamine [extracellular space] → l-glutamine [cytosol] + sodium [cytosol] + l-methionine [extracellular space]. Y+LAT2 Utilized transport, encoded by Slc7a6 and Slc3a2.
- l-glutamine [cytosol] + sodium [extracellular space] + l-tryptophan [extracellular space] → l-tryptophan [cytosol] + sodium [cytosol] + l-glutamine [extracellular space]. Y+LAT2 Utilized transport, encoded by Slc7a6 and Slc3a2.
- l-tryptophan [cytosol] + sodium [extracellular space] + l-glutamine [extracellular space] → l-glutamine [cytosol] + sodium [cytosol] + l-tryptophan [extracellular space]. Y+LAT2 Utilized transport, encoded by Slc7a6 and Slc3a2.
- l-glutamine [cytosol] + sodium [extracellular space] + l-phenylalanine [extracellular space] → l-phenylalanine [cytosol] + sodium [cytosol] + l-glutamine [extracellular space]. Y+LAT2 Utilized transport, encoded by Slc7a6 and Slc3a2.
- l-phenylalanine [cytosol] + sodium [extracellular space] + l-glutamine [extracellular space] → l-glutamine [cytosol] + sodium [cytosol] + l-phenylalanine [extracellular space]. Y+LAT2 Utilized transport, encoded by Slc7a6 and Slc3a2.
- l-glutamine [cytosol] + sodium [extracellular space] + l-tyrosine [extracellular space] → l-tyrosine [cytosol] + sodium [cytosol] + l-glutamine [extracellular space]. Y+LAT2 Utilized transport, encoded by Slc7a6 and Slc3a2.
- l-tyrosine [cytosol] + sodium [extracellular space] + l-glutamine [extracellular space] → l-glutamine [cytosol] + sodium [cytosol] + l-tyrosine [extracellular space]. Y+LAT2 Utilized transport, encoded by Slc7a6 and Slc3a2.
- l-glutamine [cytosol] + l-leucine [extracellular space] + sodium [extracellular space] → l-leucine [cytosol] + sodium [cytosol] + l-glutamine [extracellular space]. Y+LAT2 Utilized transport, encoded by Slc7a6 and Slc3a2.
- l-leucine [cytosol] + sodium [extracellular space] + l-glutamine [extracellular space] → l-glutamine [cytosol] + l-leucine [extracellular space] + sodium [cytosol]. Y+LAT2 Utilized transport, encoded by Slc7a6 and Slc3a2.
- l-glutamine [cytosol] + sodium [extracellular space] + l-proline [extracellular space] → l-proline [cytosol] + sodium [cytosol] + l-glutamine [extracellular space]. Y+LAT2 Utilized transport, encoded by Slc7a6 and Slc3a2.
- l-proline [cytosol] + sodium [extracellular space] + l-glutamine [extracellular space] → l-glutamine [cytosol] + sodium [cytosol] + l-proline [extracellular space]. Y+LAT2 Utilized transport, encoded by Slc7a6 and Slc3a2.
- l-glutamine [cytosol] + sodium [extracellular space] + l-valine [extracellular space] → l-valine [cytosol] + sodium [cytosol] + l-glutamine [extracellular space]. Y+LAT2 Utilized transport, encoded by Slc7a6 and Slc3a2.
- l-valine [cytosol] + sodium [extracellular space] + l-glutamine [extracellular space] → l-glutamine [cytosol] + sodium [cytosol] + l-valine [extracellular space]. Y+LAT2 Utilized transport, encoded by Slc7a6 and Slc3a2.
- l-glutamine [cytosol] + sodium [extracellular space] + l-homoserine [extracellular space] → l-homoserine [cytosol] + sodium [cytosol] + l-glutamine [extracellular space]. Y+LAT2 Utilized transport, encoded by Slc7a6 and Slc3a2.
- l-homoserine [cytosol] + sodium [extracellular space] + l-glutamine [extracellular space] → l-glutamine [cytosol] + sodium [cytosol] + l-homoserine [extracellular space]. Y+LAT2 Utilized transport, encoded by Slc7a6 and Slc3a2.
- l-glutamine [cytosol] + sodium [extracellular space] + l-isoleucine [extracellular space] → l-isoleucine [cytosol] + sodium [cytosol] + l-glutamine [extracellular space]. Y+LAT2 Utilized transport, encoded by Slc7a6 and Slc3a2.
- l-isoleucine [cytosol] + sodium [extracellular space] + l-glutamine [extracellular space] → l-glutamine [cytosol] + sodium [cytosol] + l-isoleucine [extracellular space]. Y+LAT2 Utilized transport, encoded by Slc7a6 and Slc3a2.
- l-glutamine [cytosol] + l-lysinium(1+) [extracellular space] → l-lysinium(1+) [cytosol] + l-glutamine [extracellular space]. Amino Acid-Polyamine-Organocation (APC) TCDB:2.A.3.8.15, encoded by (Slc7a6 or Slc7a9) and Slc3a2.
- l-lysinium(1+) [cytosol] + sodium [extracellular space] + l-glutamine [extracellular space] → l-glutamine [cytosol] + sodium [cytosol] + l-lysinium(1+) [extracellular space]. Y+LAT2 Utilized transport, encoded by Slc7a6 and Slc3a2.
- l-glutamine [cytosol] + ornithine [extracellular space] → ornithine [cytosol] + l-glutamine [extracellular space]. Amino Acid-Polyamine-Organocation (APC) TCDB:2.A.3.8.15, encoded by (Slc7a6 or Slc7a9) and Slc3a2.
- ornithine [cytosol] + sodium [extracellular space] + l-glutamine [extracellular space] → l-glutamine [cytosol] + ornithine [extracellular space] + sodium [cytosol]. Y+LAT2 Utilized transport, encoded by Slc7a6 and Slc3a2.
- l-glutamine [cytosol] + l-histidine [extracellular space] → l-histidine [cytosol] + l-glutamine [extracellular space]. Amino Acid-Polyamine-Organocation (APC) TCDB:2.A.3.8.15, encoded by (Slc7a6 or Slc7a9) and Slc3a2.
- l-histidine [cytosol] + sodium [extracellular space] + l-glutamine [extracellular space] → l-glutamine [cytosol] + sodium [cytosol] + l-histidine [extracellular space]. Y+LAT2 Utilized transport, encoded by Slc7a6 and Slc3a2.
- l-serine [cytosol] + l-histidine [extracellular space] → l-histidine [cytosol] + l-serine [extracellular space]. Amino Acid-Polyamine-Organocation (APC) TCDB:2.A.3.8.15, encoded by (Slc7a6 or Slc7a9) and Slc3a2.
- l-histidine [cytosol] + glycine [extracellular space] + sodium [extracellular space] → glycine [cytosol] + sodium [cytosol] + l-histidine [extracellular space]. Y+LAT2 Utilized transport, encoded by Slc7a6 and Slc3a2.
- glycine [cytosol] + sodium [extracellular space] + l-serine [extracellular space] → l-serine [cytosol] + glycine [extracellular space] + sodium [cytosol]. Y+LAT2 Utilized transport, encoded by Slc7a6 and Slc3a2.
- l-serine [cytosol] + glycine [extracellular space] + sodium [extracellular space] → glycine [cytosol] + sodium [cytosol] + l-serine [extracellular space]. Y+LAT2 Utilized transport, encoded by Slc7a6 and Slc3a2.
- glycine [cytosol] + sodium [extracellular space] + l-methionine [extracellular space] → l-methionine [cytosol] + glycine [extracellular space] + sodium [cytosol]. Y+LAT2 Utilized transport, encoded by Slc7a6 and Slc3a2.
- l-methionine [cytosol] + glycine [extracellular space] + sodium [extracellular space] → glycine [cytosol] + sodium [cytosol] + l-methionine [extracellular space]. Y+LAT2 Utilized transport, encoded by Slc7a6 and Slc3a2.
- glycine [cytosol] + sodium [extracellular space] + l-tryptophan [extracellular space] → l-tryptophan [cytosol] + glycine [extracellular space] + sodium [cytosol]. Y+LAT2 Utilized transport, encoded by Slc7a6 and Slc3a2.
- l-tryptophan [cytosol] + glycine [extracellular space] + sodium [extracellular space] → glycine [cytosol] + sodium [cytosol] + l-tryptophan [extracellular space]. Y+LAT2 Utilized transport, encoded by Slc7a6 and Slc3a2.
- glycine [cytosol] + sodium [extracellular space] + l-phenylalanine [extracellular space] → l-phenylalanine [cytosol] + glycine [extracellular space] + sodium [cytosol]. Y+LAT2 Utilized transport, encoded by Slc7a6 and Slc3a2.
- l-phenylalanine [cytosol] + glycine [extracellular space] + sodium [extracellular space] → glycine [cytosol] + sodium [cytosol] + l-phenylalanine [extracellular space]. Y+LAT2 Utilized transport, encoded by Slc7a6 and Slc3a2.
- glycine [cytosol] + sodium [extracellular space] + l-tyrosine [extracellular space] → l-tyrosine [cytosol] + glycine [extracellular space] + sodium [cytosol]. Y+LAT2 Utilized transport, encoded by Slc7a6 and Slc3a2.
- l-tyrosine [cytosol] + glycine [extracellular space] + sodium [extracellular space] → glycine [cytosol] + sodium [cytosol] + l-tyrosine [extracellular space]. Y+LAT2 Utilized transport, encoded by Slc7a6 and Slc3a2.
- glycine [cytosol] + l-leucine [extracellular space] + sodium [extracellular space] → l-leucine [cytosol] + glycine [extracellular space] + sodium [cytosol]. Y+LAT2 Utilized transport, encoded by Slc7a6 and Slc3a2.
- l-leucine [cytosol] + glycine [extracellular space] + sodium [extracellular space] → glycine [cytosol] + l-leucine [extracellular space] + sodium [cytosol]. Y+LAT2 Utilized transport, encoded by Slc7a6 and Slc3a2.
- glycine [cytosol] + sodium [extracellular space] + l-proline [extracellular space] → l-proline [cytosol] + glycine [extracellular space] + sodium [cytosol]. Y+LAT2 Utilized transport, encoded by Slc7a6 and Slc3a2.
- l-proline [cytosol] + glycine [extracellular space] + sodium [extracellular space] → glycine [cytosol] + sodium [cytosol] + l-proline [extracellular space]. Y+LAT2 Utilized transport, encoded by Slc7a6 and Slc3a2.
- glycine [cytosol] + sodium [extracellular space] + l-valine [extracellular space] → l-valine [cytosol] + glycine [extracellular space] + sodium [cytosol]. Y+LAT2 Utilized transport, encoded by Slc7a6 and Slc3a2.
- l-valine [cytosol] + glycine [extracellular space] + sodium [extracellular space] → glycine [cytosol] + sodium [cytosol] + l-valine [extracellular space]. Y+LAT2 Utilized transport, encoded by Slc7a6 and Slc3a2.
- glycine [cytosol] + sodium [extracellular space] + l-threonine [extracellular space] → l-threonine [cytosol] + glycine [extracellular space] + sodium [cytosol]. Y+LAT2 Utilized transport, encoded by Slc7a6 and Slc3a2.
- l-threonine [cytosol] + glycine [extracellular space] + sodium [extracellular space] → glycine [cytosol] + sodium [cytosol] + l-threonine [extracellular space]. Y+LAT2 Utilized transport, encoded by Slc7a6 and Slc3a2.
- glycine [cytosol] + sodium [extracellular space] + l-homoserine [extracellular space] → l-homoserine [cytosol] + glycine [extracellular space] + sodium [cytosol]. Y+LAT2 Utilized transport, encoded by Slc7a6 and Slc3a2.
- l-homoserine [cytosol] + glycine [extracellular space] + sodium [extracellular space] → glycine [cytosol] + sodium [cytosol] + l-homoserine [extracellular space]. Y+LAT2 Utilized transport, encoded by Slc7a6 and Slc3a2.
- glycine [cytosol] + sodium [extracellular space] + l-isoleucine [extracellular space] → l-isoleucine [cytosol] + glycine [extracellular space] + sodium [cytosol]. Y+LAT2 Utilized transport, encoded by Slc7a6 and Slc3a2.
- l-isoleucine [cytosol] + glycine [extracellular space] + sodium [extracellular space] → glycine [cytosol] + sodium [cytosol] + l-isoleucine [extracellular space]. Y+LAT2 Utilized transport, encoded by Slc7a6 and Slc3a2.
- glycine [cytosol] + l-lysinium(1+) [extracellular space] → l-lysinium(1+) [cytosol] + glycine [extracellular space]. Amino Acid-Polyamine-Organocation (APC) TCDB:2.A.3.8.15, encoded by Slc7a6 and Slc3a2.
- l-lysinium(1+) [cytosol] + glycine [extracellular space] + sodium [extracellular space] → glycine [cytosol] + sodium [cytosol] + l-lysinium(1+) [extracellular space]. Y+LAT2 Utilized transport, encoded by Slc7a6 and Slc3a2.
- ornithine [extracellular space] + glycine [cytosol] → ornithine [cytosol] + glycine [extracellular space]. Amino Acid-Polyamine-Organocation (APC) TCDB:2.A.3.8.15, encoded by (Slc7a6 or Slc7a9) and Slc3a2.
- ornithine [cytosol] + glycine [extracellular space] + sodium [extracellular space] → ornithine [extracellular space] + glycine [cytosol] + sodium [cytosol]. Y+LAT2 Utilized transport, encoded by Slc7a6 and Slc3a2.
- ornithine [extracellular space] + l-serine [cytosol] → ornithine [cytosol] + l-serine [extracellular space]. Amino Acid-Polyamine-Organocation (APC) TCDB:2.A.3.8.15, encoded by (Slc7a6 or Slc7a9) and Slc3a2.
- ornithine [cytosol] + sodium [extracellular space] + l-serine [extracellular space] → ornithine [extracellular space] + l-serine [cytosol] + sodium [cytosol]. Y+LAT2 Utilized transport, encoded by Slc7a6 and Slc3a2.
- ornithine [extracellular space] + l-methionine [cytosol] → ornithine [cytosol] + l-methionine [extracellular space]. Amino Acid-Polyamine-Organocation (APC) TCDB:2.A.3.8.15, encoded by (Slc7a6 or Slc7a9) and Slc3a2.
- sodium [extracellular space] + l-methionine [extracellular space] → l-methionine [cytosol] + sodium [cytosol]. L-methionine transport in via sodium symport, encoded by Slc38a1 or Slc38a2 or Slc38a4.
- l-methionine [cytosol] + l-serine [extracellular space] ⇌ l-serine [cytosol] + l-methionine [extracellular space]. Amino Acid-Polyamine-Organocation (APC) TCDB:2.A.3.8.1, encoded by Slc7a5.
- l-tryptophan [cytosol] + l-methionine [extracellular space] ⇌ l-methionine [cytosol] + l-tryptophan [extracellular space]. Amino Acid-Polyamine-Organocation (APC) TCDB:2.A.3.8.1, encoded by Slc7a5.
- l-tyrosine [cytosol] + l-methionine [extracellular space] ⇌ l-methionine [cytosol] + l-tyrosine [extracellular space]. Amino Acid-Polyamine-Organocation (APC) TCDB:2.A.3.8.1, encoded by Slc7a5.
- l-proline [cytosol] + l-methionine [extracellular space] ⇌ l-methionine [cytosol] + l-proline [extracellular space]. Amino Acid-Polyamine-Organocation (APC) TCDB:2.A.3.8.1, encoded by Slc7a5.
- l-valine [cytosol] + l-methionine [extracellular space] ⇌ l-methionine [cytosol] + l-valine [extracellular space]. Amino Acid-Polyamine-Organocation (APC) TCDB:2.A.3.8.1, encoded by Slc7a5.
- l-threonine [cytosol] + l-methionine [extracellular space] ⇌ l-methionine [cytosol] + l-threonine [extracellular space]. Amino Acid-Polyamine-Organocation (APC) TCDB:2.A.3.8.1, encoded by Slc7a5.
- l-homoserine [cytosol] + l-methionine [extracellular space] ⇌ l-methionine [cytosol] + l-homoserine [extracellular space]. Amino Acid-Polyamine-Organocation (APC) TCDB:2.A.3.8.1, encoded by Slc7a5.
- l-homoserine [cytosol] + l-serine [extracellular space] ⇌ l-serine [cytosol] + l-homoserine [extracellular space]. Amino Acid-Polyamine-Organocation (APC) TCDB:2.A.3.8.1, encoded by Slc7a5.
- l-homoserine [cytosol] + l-tryptophan [extracellular space] ⇌ l-tryptophan [cytosol] + l-homoserine [extracellular space]. Amino Acid-Polyamine-Organocation (APC) TCDB:2.A.3.8.1, encoded by Slc7a5.
- l-homoserine [cytosol] + l-phenylalanine [extracellular space] ⇌ l-phenylalanine [cytosol] + l-homoserine [extracellular space]. Amino Acid-Polyamine-Organocation (APC) TCDB:2.A.3.8.1, encoded by Slc7a5.
- l-homoserine [cytosol] + l-tyrosine [extracellular space] ⇌ l-tyrosine [cytosol] + l-homoserine [extracellular space]. Amino Acid-Polyamine-Organocation (APC) TCDB:2.A.3.8.1, encoded by Slc7a5.
- l-homoserine [cytosol] + l-leucine [extracellular space] ⇌ l-leucine [cytosol] + l-homoserine [extracellular space]. Amino Acid-Polyamine-Organocation (APC) TCDB:2.A.3.8.1, encoded by Slc7a5 and Slc3a2.
- l-homoserine [cytosol] + l-proline [extracellular space] ⇌ l-proline [cytosol] + l-homoserine [extracellular space]. Amino Acid-Polyamine-Organocation (APC) TCDB:2.A.3.8.1, encoded by Slc7a5 and Slc3a2.
- l-homoserine [cytosol] + l-valine [extracellular space] ⇌ l-valine [cytosol] + l-homoserine [extracellular space]. Amino Acid-Polyamine-Organocation (APC) TCDB:2.A.3.8.1, encoded by Slc7a5 and Slc3a2.
- l-homoserine [cytosol] + l-threonine [extracellular space] ⇌ l-threonine [cytosol] + l-homoserine [extracellular space]. Amino Acid-Polyamine-Organocation (APC) TCDB:2.A.3.8.1, encoded by Slc7a5 and Slc3a2.
- l-isoleucine [cytosol] + l-homoserine [extracellular space] ⇌ l-homoserine [cytosol] + l-isoleucine [extracellular space]. Amino Acid-Polyamine-Organocation (APC) TCDB:2.A.3.8.1, encoded by Slc7a5 and Slc3a2.
- l-homoserine [cytosol] + sodium [extracellular space] + l-serine [extracellular space] → l-serine [cytosol] + sodium [cytosol] + l-homoserine [extracellular space]. Y+LAT2 Utilized transport, encoded by Slc7a6 and Slc3a2.
- l-serine [cytosol] + sodium [extracellular space] + l-homoserine [extracellular space] → l-homoserine [cytosol] + sodium [cytosol] + l-serine [extracellular space]. Y+LAT2 Utilized transport, encoded by Slc7a6 and Slc3a2.
- l-homoserine [cytosol] + sodium [extracellular space] + l-methionine [extracellular space] → l-methionine [cytosol] + sodium [cytosol] + l-homoserine [extracellular space]. Y+LAT2 Utilized transport, encoded by Slc7a6 and Slc3a2.
- l-methionine [cytosol] + sodium [extracellular space] + l-homoserine [extracellular space] → l-homoserine [cytosol] + sodium [cytosol] + l-methionine [extracellular space]. Y+LAT2 Utilized transport, encoded by Slc7a6 and Slc3a2.
- l-homoserine [cytosol] + sodium [extracellular space] + l-tryptophan [extracellular space] → l-tryptophan [cytosol] + sodium [cytosol] + l-homoserine [extracellular space]. Y+LAT2 Utilized transport, encoded by Slc7a6 and Slc3a2.
- l-tryptophan [cytosol] + sodium [extracellular space] + l-homoserine [extracellular space] → l-homoserine [cytosol] + sodium [cytosol] + l-tryptophan [extracellular space]. Y+LAT2 Utilized transport, encoded by Slc7a6 and Slc3a2.
- l-homoserine [cytosol] + sodium [extracellular space] + l-phenylalanine [extracellular space] → l-phenylalanine [cytosol] + sodium [cytosol] + l-homoserine [extracellular space]. Y+LAT2 Utilized transport, encoded by Slc7a6 and Slc3a2.
- l-phenylalanine [cytosol] + sodium [extracellular space] + l-homoserine [extracellular space] → l-homoserine [cytosol] + sodium [cytosol] + l-phenylalanine [extracellular space]. Y+LAT2 Utilized transport, encoded by Slc7a6 and Slc3a2.
- l-homoserine [cytosol] + sodium [extracellular space] + l-tyrosine [extracellular space] → l-tyrosine [cytosol] + sodium [cytosol] + l-homoserine [extracellular space]. Y+LAT2 Utilized transport, encoded by Slc7a6 and Slc3a2.
- l-tyrosine [cytosol] + sodium [extracellular space] + l-homoserine [extracellular space] → l-homoserine [cytosol] + sodium [cytosol] + l-tyrosine [extracellular space]. Y+LAT2 Utilized transport, encoded by Slc7a6 and Slc3a2.
- l-homoserine [cytosol] + l-leucine [extracellular space] + sodium [extracellular space] → l-leucine [cytosol] + sodium [cytosol] + l-homoserine [extracellular space]. Y+LAT2 Utilized transport, encoded by Slc7a6 and Slc3a2.
- l-leucine [cytosol] + sodium [extracellular space] + l-homoserine [extracellular space] → l-homoserine [cytosol] + l-leucine [extracellular space] + sodium [cytosol]. Y+LAT2 Utilized transport, encoded by Slc7a6 and Slc3a2.
- l-homoserine [cytosol] + sodium [extracellular space] + l-proline [extracellular space] → l-proline [cytosol] + sodium [cytosol] + l-homoserine [extracellular space]. Y+LAT2 Utilized transport, encoded by Slc7a6 and Slc3a2.
- l-proline [cytosol] + sodium [extracellular space] + l-homoserine [extracellular space] → l-homoserine [cytosol] + sodium [cytosol] + l-proline [extracellular space]. Y+LAT2 Utilized transport, encoded by Slc7a6 and Slc3a2.
- l-homoserine [cytosol] + sodium [extracellular space] + l-valine [extracellular space] → l-valine [cytosol] + sodium [cytosol] + l-homoserine [extracellular space]. Y+LAT2 Utilized transport, encoded by Slc7a6 and Slc3a2.
- l-valine [cytosol] + sodium [extracellular space] + l-homoserine [extracellular space] → l-homoserine [cytosol] + sodium [cytosol] + l-valine [extracellular space]. Y+LAT2 Utilized transport, encoded by Slc7a6 and Slc3a2.
- l-homoserine [cytosol] + sodium [extracellular space] + l-threonine [extracellular space] → l-threonine [cytosol] + sodium [cytosol] + l-homoserine [extracellular space]. Y+LAT2 Utilized transport, encoded by Slc7a6 and Slc3a2.
- l-threonine [cytosol] + sodium [extracellular space] + l-homoserine [extracellular space] → l-homoserine [cytosol] + sodium [cytosol] + l-threonine [extracellular space]. Y+LAT2 Utilized transport, encoded by Slc7a6 and Slc3a2.
- l-homoserine [cytosol] + sodium [extracellular space] + l-isoleucine [extracellular space] → l-isoleucine [cytosol] + sodium [cytosol] + l-homoserine [extracellular space]. Y+LAT2 Utilized transport, encoded by Slc7a6 and Slc3a2.
- l-isoleucine [cytosol] + sodium [extracellular space] + l-homoserine [extracellular space] → l-homoserine [cytosol] + sodium [cytosol] + l-isoleucine [extracellular space]. Y+LAT2 Utilized transport, encoded by Slc7a6 and Slc3a2.
- l-homoserine [cytosol] + l-lysinium(1+) [extracellular space] → l-lysinium(1+) [cytosol] + l-homoserine [extracellular space]. Amino Acid-Polyamine-Organocation (APC) TCDB:2.A.3.8.15, encoded by (Slc7a6 or Slc7a9) and Slc3a2.
- l-lysinium(1+) [cytosol] + sodium [extracellular space] + l-homoserine [extracellular space] → l-homoserine [cytosol] + sodium [cytosol] + l-lysinium(1+) [extracellular space]. Y+LAT2 Utilized transport, encoded by Slc7a6 and Slc3a2.
- l-homoserine [cytosol] + l-argininium(1+) [extracellular space] → l-argininium(1+) [cytosol] + l-homoserine [extracellular space]. Amino Acid-Polyamine-Organocation (APC) TCDB:2.A.3.8.15, encoded by (Slc7a6 or Slc7a9) and Slc3a2.
- ornithine [cytosol] + sodium [extracellular space] + l-homoserine [extracellular space] → ornithine [extracellular space] + l-homoserine [cytosol] + sodium [cytosol]. Y+LAT2 Utilized transport, encoded by Slc7a6 and Slc3a2.
- ornithine [extracellular space] + l-homoserine [cytosol] → ornithine [cytosol] + l-homoserine [extracellular space]. Amino Acid-Polyamine-Organocation (APC) TCDB:2.A.3.8.15, encoded by (Slc7a6 or Slc7a9) and Slc3a2.
- l-histidine [cytosol] + sodium [extracellular space] + l-homoserine [extracellular space] → l-homoserine [cytosol] + sodium [cytosol] + l-histidine [extracellular space]. Y+LAT2 Utilized transport, encoded by Slc7a6 and Slc3a2.
- l-methionine [cytosol] + l-histidine [extracellular space] → l-histidine [cytosol] + l-methionine [extracellular space]. Amino Acid-Polyamine-Organocation (APC) TCDB:2.A.3.8.15, encoded by (Slc7a6 or Slc7a9) and Slc3a2.
- l-histidine [cytosol] + sodium [extracellular space] + l-alanine [extracellular space] → l-alanine [cytosol] + sodium [cytosol] + l-histidine [extracellular space]. Y+LAT2 Utilized transport, encoded by Slc7a6 and Slc3a2.
- l-tryptophan [cytosol] + l-histidine [extracellular space] → l-histidine [cytosol] + l-tryptophan [extracellular space]. Amino Acid-Polyamine-Organocation (APC) TCDB:2.A.3.8.15, encoded by (Slc7a6 or Slc7a9) and Slc3a2.
- l-histidine [cytosol] + sodium [extracellular space] + l-serine [extracellular space] → l-serine [cytosol] + sodium [cytosol] + l-histidine [extracellular space]. Y+LAT2 Utilized transport, encoded by Slc7a6 and Slc3a2.
- l-tyrosine [cytosol] + l-histidine [extracellular space] → l-histidine [cytosol] + l-tyrosine [extracellular space]. Amino Acid-Polyamine-Organocation (APC) TCDB:2.A.3.8.15, encoded by (Slc7a6 or Slc7a9) and Slc3a2.
- l-histidine [cytosol] + sodium [extracellular space] + l-methionine [extracellular space] → l-methionine [cytosol] + sodium [cytosol] + l-histidine [extracellular space]. Y+LAT2 Utilized transport, encoded by Slc7a6 and Slc3a2.
- l-leucine [cytosol] + l-histidine [extracellular space] → l-histidine [cytosol] + l-leucine [extracellular space]. Amino Acid-Polyamine-Organocation (APC) TCDB:2.A.3.8.15, encoded by (Slc7a6 or Slc7a9) and Slc3a2.
- l-histidine [cytosol] + sodium [extracellular space] + l-tryptophan [extracellular space] → l-tryptophan [cytosol] + sodium [cytosol] + l-histidine [extracellular space]. Y+LAT2 Utilized transport, encoded by Slc7a6 and Slc3a2.
- l-proline [cytosol] + l-histidine [extracellular space] → l-histidine [cytosol] + l-proline [extracellular space]. Amino Acid-Polyamine-Organocation (APC) TCDB:2.A.3.8.15, encoded by (Slc7a6 or Slc7a9) and Slc3a2.
- l-histidine [cytosol] + sodium [extracellular space] + l-phenylalanine [extracellular space] → l-phenylalanine [cytosol] + sodium [cytosol] + l-histidine [extracellular space]. Y+LAT2 Utilized transport, encoded by Slc7a6 and Slc3a2.
- l-valine [cytosol] + l-histidine [extracellular space] → l-histidine [cytosol] + l-valine [extracellular space]. Amino Acid-Polyamine-Organocation (APC) TCDB:2.A.3.8.15, encoded by (Slc7a6 or Slc7a9) and Slc3a2.
- l-histidine [cytosol] + sodium [extracellular space] + l-tyrosine [extracellular space] → l-tyrosine [cytosol] + sodium [cytosol] + l-histidine [extracellular space]. Y+LAT2 Utilized transport, encoded by Slc7a6 and Slc3a2.
- l-threonine [cytosol] + l-histidine [extracellular space] → l-histidine [cytosol] + l-threonine [extracellular space]. Amino Acid-Polyamine-Organocation (APC) TCDB:2.A.3.8.15, encoded by (Slc7a6 or Slc7a9) and Slc3a2.
- l-histidine [cytosol] + l-leucine [extracellular space] + sodium [extracellular space] → l-leucine [cytosol] + sodium [cytosol] + l-histidine [extracellular space]. Y+LAT2 Utilized transport, encoded by Slc7a6 and Slc3a2.
- l-homoserine [cytosol] + l-histidine [extracellular space] → l-histidine [cytosol] + l-homoserine [extracellular space]. Amino Acid-Polyamine-Organocation (APC) TCDB:2.A.3.8.15, encoded by (Slc7a6 or Slc7a9) and Slc3a2.
- l-histidine [cytosol] + sodium [extracellular space] + l-proline [extracellular space] → l-proline [cytosol] + sodium [cytosol] + l-histidine [extracellular space]. Y+LAT2 Utilized transport, encoded by Slc7a6 and Slc3a2.
- l-isoleucine [cytosol] + l-histidine [extracellular space] → l-histidine [cytosol] + l-isoleucine [extracellular space]. Amino Acid-Polyamine-Organocation (APC) TCDB:2.A.3.8.15, encoded by (Slc7a6 or Slc7a9) and Slc3a2.
- l-histidine [cytosol] + sodium [extracellular space] + l-valine [extracellular space] → l-valine [cytosol] + sodium [cytosol] + l-histidine [extracellular space]. Y+LAT2 Utilized transport, encoded by Slc7a6 and Slc3a2.
- l-leucine [cytosol] + l-valine [extracellular space] ⇌ l-valine [cytosol] + l-leucine [extracellular space]. transport of L-Valine by LAT1 in association with 4F2hc, across the apical surface of the memebranes and Amino Acid-Polyamine-Organocation (APC) TCDB:2.A.3.8.1, encoded by Slc7a5 and Slc3a2.
- l-leucine [cytosol] + l-isoleucine [extracellular space] ⇌ l-isoleucine [cytosol] + l-leucine [extracellular space]. transport of L-Isoleucine by LAT1 in association with 4F2hc, across the apical surface of the memebranes and Amino Acid-Polyamine-Organocation (APC) TCDB:2.A.3.8.1, encoded by Slc7a5 and Slc3a2.
- l-isoleucine [cytosol] + l-serine [extracellular space] ⇌ l-serine [cytosol] + l-isoleucine [extracellular space]. Amino Acid-Polyamine-Organocation (APC) TCDB:2.A.3.8.1, encoded by Slc7a5.
- l-isoleucine [cytosol] + l-methionine [extracellular space] ⇌ l-methionine [cytosol] + l-isoleucine [extracellular space]. Amino Acid-Polyamine-Organocation (APC) TCDB:2.A.3.8.1, encoded by Slc7a5.
- l-isoleucine [cytosol] + l-tryptophan [extracellular space] ⇌ l-tryptophan [cytosol] + l-isoleucine [extracellular space]. Amino Acid-Polyamine-Organocation (APC) TCDB:2.A.3.8.1, encoded by Slc7a5.
- l-isoleucine [cytosol] + l-phenylalanine [extracellular space] ⇌ l-phenylalanine [cytosol] + l-isoleucine [extracellular space]. Amino Acid-Polyamine-Organocation (Apc) Tcdb:2.A.3.8.1, encoded by Slc7a5.